# Pentose phosphate pathway - Paenibacillus sp. URB8-2
KEGG pathway paub00030
Organism: Paenibacillus sp. URB8-2 (Prokaryotes > Bacteria > Bacilli > Paenibacillus)
Projected from a reference pathway through KEGG orthologs, so not all of it need apply to this organism.
Only part of this genome's gene assignments is listed here.
Class: Metabolism > Carbohydrate metabolism

Pentose phosphate pathway (Pentose phosphate cycle) (module M00004, complete in this genome)
(1) beta-D-Glucose 6-phosphate => D-Glucono-1,5-lactone 6-phosphate. beta-D-Glucose 6-phosphate + NADP+ <=> D-Glucono-1,5-lactone 6-phosphate + NADPH + H+ (R02736, EC 1.1.1.363, 1.1.1.49). Catalysed by glucose-6-phosphate 1-dehydrogenase: zwf (PUR_43950). Alternatively: beta-D-Glucose 6-phosphate + NAD+ <=> D-Glucono-1,5-lactone 6-phosphate + NADH + H+ (R10907, EC 1.1.1.363). Catalysed by glucose-6-phosphate 1-dehydrogenase: zwf.
(2) D-Glucono-1,5-lactone 6-phosphate => 6-Phospho-D-gluconate. D-Glucono-1,5-lactone 6-phosphate + H2O <=> 6-Phospho-D-gluconate (R02035, EC 3.1.1.31). Catalysed by 6-phosphogluconolactonase: pgl (PUR_03830), PUR_24330.
(3) 6-Phospho-D-gluconate => D-Ribulose 5-phosphate. 6-Phospho-D-gluconate + NADP+ <=> D-Ribulose 5-phosphate + CO2 + NADPH + H+ (R01528, EC 1.1.1.44). Catalysed by 6-phosphogluconate dehydrogenase: PUR_01340, gndA_1 (PUR_22610), gndA_2 (PUR_23500). Alternatively: 6-Phospho-D-gluconate + NAD+ <=> D-Ribulose 5-phosphate + CO2 + NADH + H+ (R10221, EC 1.1.1.343). Catalysed by 6-phosphogluconate dehydrogenase: PUR_01340, gndA_1, gndA_2.
(4) D-Ribulose 5-phosphate <=> D-Xylulose 5-phosphate (R01529, EC 5.1.3.1). Catalysed by ribulose-phosphate 3-epimerase: rpe_1 (PUR_09940), rpe_2 (PUR_24110), PUR_38860.
(5) From the product of step 3: D-Ribulose 5-phosphate <=> D-Ribose 5-phosphate. D-Ribose 5-phosphate <=> D-Ribulose 5-phosphate (R01056, EC 5.3.1.6). Catalysed by ribose 5-phosphate isomerase A: rpiA_1 (PUR_24460), rpiA_2 (PUR_32150).
(6) D-Ribose 5-phosphate + D-Xylulose 5-phosphate <=> Sedoheptulose 7-phosphate + D-Glyceraldehyde 3-phosphate. Sedoheptulose 7-phosphate + D-Glyceraldehyde 3-phosphate <=> D-Ribose 5-phosphate + D-Xylulose 5-phosphate (R01641, EC 2.2.1.1). Catalysed by transketolase: tkt (PUR_12840).
(7) Sedoheptulose 7-phosphate + D-Glyceraldehyde 3-phosphate <=> D-Erythrose 4-phosphate + D-Fructose 6-phosphate (R08575, EC 2.2.1.2). Catalysed by transaldolase: tal2 (PUR_24410).
(8) D-Erythrose 4-phosphate + D-Xylulose 5-phosphate <=> D-Fructose 6-phosphate + D-Glyceraldehyde 3-phosphate. D-Fructose 6-phosphate + D-Glyceraldehyde 3-phosphate <=> D-Erythrose 4-phosphate + D-Xylulose 5-phosphate (R01067, EC 2.2.1.1). Catalysed by transketolase: tkt.
(9) D-Fructose 6-phosphate <=> alpha-D-Glucose 6-phosphate. alpha-D-Glucose 6-phosphate <=> D-Fructose 6-phosphate (R13199, EC 5.3.1.9). Catalysed by glucose-6-phosphate isomerase: pgi (PUR_12880).
(10) alpha-D-Glucose 6-phosphate <=> beta-D-Glucose 6-phosphate (R02739, EC 5.3.1.9). Catalysed by glucose-6-phosphate isomerase: pgi.

Formaldehyde assimilation, ribulose monophosphate pathway (module M00345, complete in this genome)
(1) D-Ribulose 5-phosphate + Formaldehyde <=> D-arabino-Hex-3-ulose 6-phosphate (R05338, EC 4.1.2.43). Catalysed by 3-hexulose-6-phosphate synthase: PUR_03070, hxlA (PUR_49660).
(2) D-arabino-Hex-3-ulose 6-phosphate <=> D-Fructose 6-phosphate (R05339, EC 5.3.1.27). Catalysed by 6-phospho-3-hexuloisomerase: PUR_49650.
(3) D-Fructose 6-phosphate => D-Fructose 1,6-bisphosphate. ATP + D-Fructose 6-phosphate <=> ADP + D-Fructose 1,6-bisphosphate (R00756, EC 2.7.1.11). Catalysed by 6-phosphofructokinase 1: pfkA (PUR_21270); 6-phosphofructokinase 2: PUR_20460.
(4) D-Fructose 1,6-bisphosphate <=> D-Glyceraldehyde 3-phosphate. D-Fructose 1,6-bisphosphate <=> Glycerone phosphate + D-Glyceraldehyde 3-phosphate (R01068, EC 4.1.2.13). Catalysed by fructose-bisphosphate aldolase, class II: PUR_01110.

Further reactions
2-Dehydro-3-deoxy-6-phospho-D-gluconate <=> D-Glyceraldehyde 3-phosphate + Pyruvate (R05605, EC 4.1.2.14). Catalysed by 2-dehydro-3-deoxyphosphogluconate aldolase / (4S)-4-hydroxy-2-oxoglutarate aldolase: kdgA_1 (PUR_37670), kdgA_2 (PUR_48960), PUR_50110.
D-Ribose 5-phosphate <=> 5-Phospho-alpha-D-ribose 1-diphosphate. ATP + D-Ribose 5-phosphate <=> AMP + 5-Phospho-alpha-D-ribose 1-diphosphate (R01049, EC 2.7.6.1). Catalysed by ribose-phosphate pyrophosphokinase: prs_1 (PUR_00360), prs_2 (PUR_01440).
2-Dehydro-3-deoxy-D-gluconate => 2-Dehydro-3-deoxy-6-phospho-D-gluconate. ATP + 2-Dehydro-3-deoxy-D-gluconate <=> ADP + 2-Dehydro-3-deoxy-6-phospho-D-gluconate (R01541, EC 2.7.1.45). Catalysed by 2-dehydro-3-deoxygluconokinase: kdgK_1 (PUR_03050), kdgK_2 (PUR_37680), kdgK_3 (PUR_49000).
D-Fructose 1,6-bisphosphate => D-Fructose 6-phosphate. D-Fructose 1,6-bisphosphate + H2O <=> D-Fructose 6-phosphate + Orthophosphate (R00762, EC 3.1.3.11). Catalysed by fructose-1,6-bisphosphatase II: fbp (PUR_11260).
alpha-D-Glucose 6-phosphate <=> beta-D-Fructose 6-phosphate (R02740, EC 5.3.1.9). Catalysed by glucose-6-phosphate isomerase: pgi.
D-Gluconic acid => 6-Phospho-D-gluconate. ATP + D-Gluconic acid <=> ADP + 6-Phospho-D-gluconate (R01737, EC 2.7.1.12). Catalysed by gluconokinase: PUR_01290, gntK (PUR_50740).
D-Gluconic acid <=> 2-Keto-D-gluconic acid. D-Gluconic acid + NADP+ <=> 2-Keto-D-gluconic acid + NADPH + H+ (R01739, EC 1.1.1.215). Catalysed by glyoxylate/hydroxypyruvate/2-ketogluconate reductase: PUR_50080.
D-Ribose <=> D-Ribose 5-phosphate. ATP + D-Ribose <=> ADP + D-Ribose 5-phosphate (R01051, EC 2.7.1.15). Catalysed by ribokinase: rbsK_1 (PUR_09310), rbsK_2 (PUR_09950), rbsK_3 (PUR_10390).
alpha-D-Ribose 1-phosphate <=> D-Ribose 5-phosphate (R01057, EC 5.4.2.2, 5.4.2.7). Catalysed by phosphoglucomutase: manB (PUR_47940); phosphopentomutase: deoB (PUR_34490).
2-Deoxy-D-ribose 1-phosphate <=> 2-Deoxy-D-ribose 5-phosphate (R02749, EC 5.4.2.7). Catalysed by phosphopentomutase: deoB.
2-Deoxy-D-ribose 5-phosphate <=> D-Glyceraldehyde 3-phosphate. 2-Deoxy-D-ribose 5-phosphate <=> D-Glyceraldehyde 3-phosphate + Acetaldehyde (R01066, EC 4.1.2.4). Catalysed by deoxyribose-phosphate aldolase: deoC (PUR_44860).
Deoxyribose <=> 2-Deoxy-D-ribose 5-phosphate. 2-Deoxy-D-ribose 5-phosphate + ADP <=> Deoxyribose + ATP (R02750, EC 2.7.1.15). Catalysed by ribokinase: rbsK_1, rbsK_2, rbsK_3.

Modules complete in this genome
Formaldehyde assimilation, ribulose monophosphate pathway (M00345)
Pentose phosphate pathway (Pentose phosphate cycle) (M00004)
PRPP biosynthesis, ribose-5P => PRPP (M00005)
Pentose phosphate pathway, oxidative phase, glucose-6P => ribulose-5P (M00006)
Pentose phosphate pathway, non-oxidative phase, fructose-6P => ribose-5P (M00007)
Galacturonate degradation, bacteria, galacturonate => pyruvate + glyceraldehyde-3P (M00631)
Pentose phosphate pathway, archaea, fructose-6P => ribose-5P (M00580)
